Pyrimidine metabolism in Zea mays (part 2 of 4)
Subsystem of v1 (niazchebuet/mazie_CH), a genome-scale metabolic model of Zea mays. It holds 178 reactions and 83 genes.
The model file names no subsystems; reactions are grouped by the subsystem or pathway that their identifiers have in BiGG, VMH, KEGG or MetaCyc, so a group may be only a fragment of its pathway.

- H2O + UTP => Diphosphate + UMP in the  Bundle sheath plastid. Uridine triphosphate pyrophosphohydrolase, encoded by LOC100283993 [GRMZM2G020295].
- UDP + ATP => ADP + UTP in the  Mesophyll plastid. ATP UDP phosphotransferase, encoded by LOC100285401 [GRMZM2G095302] or GRMZM2G050994 or LOC100285401 [GRMZM2G095302] or GRMZM2G163679 or LOC100285401 [GRMZM2G095302] or GRMZM2G023191 or LOC100285401 [GRMZM2G095302] or GRMZM2G142967 or LOC100285401 [GRMZM2G095302] or GRMZM2G029926 or LOC100285401 [GRMZM2G095302] or GRMZM2G179854 or LOC100285401 [GRMZM2G095302] or GRMZM2G097084 or LOC100285401 [GRMZM2G095302] or GRMZM2G165083 or LOC100285401 [GRMZM2G095302] or LOC100283790 [GRMZM2G013478] or LOC100285401 [GRMZM2G095302] or LOC103642518 [GRMZM2G107616] or LOC100285401 [GRMZM2G095302] or LOC100283650 [GRMZM2G125893] or LOC100285401 [GRMZM2G095302] or ndk1 or LOC100285401 [GRMZM2G095302] or LOC100283855 [GRMZM5G833747] or LOC100285401 [GRMZM2G095302] or LOC100282166 [GRMZM2G060464] or LOC100285401 [GRMZM2G095302] or LOC103648617 [GRMZM2G106099] or LOC100285401 [GRMZM2G095302] or GRMZM2G001524 or LOC100285401 [GRMZM2G095302] or GRMZM2G178576 or GRMZM2G050994 or GRMZM2G163679 or GRMZM2G050994 or GRMZM2G023191 or GRMZM2G050994 or GRMZM2G142967 or GRMZM2G050994 or GRMZM2G029926 or GRMZM2G050994 or GRMZM2G179854 or GRMZM2G050994 or GRMZM2G097084 or GRMZM2G050994 or GRMZM2G165083 or GRMZM2G050994 or LOC100283790 [GRMZM2G013478] or GRMZM2G050994 or LOC103642518 [GRMZM2G107616] or GRMZM2G050994 or LOC100283650 [GRMZM2G125893] or GRMZM2G050994 or ndk1 or GRMZM2G050994 or LOC100283855 [GRMZM5G833747] or GRMZM2G050994 or LOC100282166 [GRMZM2G060464] or GRMZM2G050994 or LOC103648617 [GRMZM2G106099] or GRMZM2G050994 or GRMZM2G001524 or GRMZM2G050994 or GRMZM2G178576 or GRMZM2G163679 or GRMZM2G023191 or GRMZM2G163679 or GRMZM2G142967 or GRMZM2G163679 or GRMZM2G029926 or GRMZM2G163679 or GRMZM2G179854 or GRMZM2G163679 or GRMZM2G097084 or GRMZM2G163679 or GRMZM2G165083 or GRMZM2G163679 or LOC100283790 [GRMZM2G013478] or GRMZM2G163679 or LOC103642518 [GRMZM2G107616] or GRMZM2G163679 or LOC100283650 [GRMZM2G125893] or GRMZM2G163679 or ndk1 or GRMZM2G163679 or LOC100283855 [GRMZM5G833747] or GRMZM2G163679 or LOC100282166 [GRMZM2G060464] or GRMZM2G163679 or LOC103648617 [GRMZM2G106099] or GRMZM2G163679 or GRMZM2G001524 or GRMZM2G163679 or GRMZM2G178576 or GRMZM2G023191 or GRMZM2G142967 or GRMZM2G023191 or GRMZM2G029926 or GRMZM2G023191 or GRMZM2G179854 or GRMZM2G023191 or GRMZM2G097084 or GRMZM2G023191 or GRMZM2G165083 or GRMZM2G023191 or LOC100283790 [GRMZM2G013478] or GRMZM2G023191 or LOC103642518 [GRMZM2G107616] or GRMZM2G023191 or LOC100283650 [GRMZM2G125893] or GRMZM2G023191 or ndk1 or GRMZM2G023191 or LOC100283855 [GRMZM5G833747] or GRMZM2G023191 or LOC100282166 [GRMZM2G060464] or GRMZM2G023191 or LOC103648617 [GRMZM2G106099] or GRMZM2G023191 or GRMZM2G001524 or GRMZM2G023191 or GRMZM2G178576 or GRMZM2G142967 or GRMZM2G029926 or GRMZM2G142967 or GRMZM2G179854 or GRMZM2G142967 or GRMZM2G097084 or GRMZM2G142967 or GRMZM2G165083 or GRMZM2G142967 or LOC100283790 [GRMZM2G013478] or GRMZM2G142967 or LOC103642518 [GRMZM2G107616] or GRMZM2G142967 or LOC100283650 [GRMZM2G125893] or GRMZM2G142967 or ndk1 or GRMZM2G142967 or LOC100283855 [GRMZM5G833747] or GRMZM2G142967 or LOC100282166 [GRMZM2G060464] or GRMZM2G142967 or LOC103648617 [GRMZM2G106099] or GRMZM2G142967 or GRMZM2G001524 or GRMZM2G142967 or GRMZM2G178576 or GRMZM2G029926 or GRMZM2G179854 or GRMZM2G029926 or GRMZM2G097084 or GRMZM2G029926 or GRMZM2G165083 or GRMZM2G029926 or LOC100283790 [GRMZM2G013478] or GRMZM2G029926 or LOC103642518 [GRMZM2G107616] or GRMZM2G029926 or LOC100283650 [GRMZM2G125893] or GRMZM2G029926 or ndk1 or GRMZM2G029926 or LOC100283855 [GRMZM5G833747] or GRMZM2G029926 or LOC100282166 [GRMZM2G060464] or GRMZM2G029926 or LOC103648617 [GRMZM2G106099] or GRMZM2G029926 or GRMZM2G001524 or GRMZM2G029926 or GRMZM2G178576 or GRMZM2G179854 or GRMZM2G097084 or GRMZM2G179854 or GRMZM2G165083 or GRMZM2G179854 or LOC100283790 [GRMZM2G013478] or GRMZM2G179854 or LOC103642518 [GRMZM2G107616] or GRMZM2G179854 or LOC100283650 [GRMZM2G125893] or GRMZM2G179854 or ndk1 or GRMZM2G179854 or LOC100283855 [GRMZM5G833747] or GRMZM2G179854 or LOC100282166 [GRMZM2G060464] or GRMZM2G179854 or LOC103648617 [GRMZM2G106099] or GRMZM2G179854 or GRMZM2G001524 or GRMZM2G179854 or GRMZM2G178576 or GRMZM2G097084 or GRMZM2G165083 or GRMZM2G097084 or LOC100283790 [GRMZM2G013478] or GRMZM2G097084 or LOC103642518 [GRMZM2G107616] or GRMZM2G097084 or LOC100283650 [GRMZM2G125893] or GRMZM2G097084 or ndk1 or GRMZM2G097084 or LOC100283855 [GRMZM5G833747] or GRMZM2G097084 or LOC100282166 [GRMZM2G060464] or GRMZM2G097084 or LOC103648617 [GRMZM2G106099] or GRMZM2G097084 or GRMZM2G001524 or GRMZM2G097084 or GRMZM2G178576 or GRMZM2G165083 or LOC100283790 [GRMZM2G013478] or GRMZM2G165083 or LOC103642518 [GRMZM2G107616] or GRMZM2G165083 or LOC100283650 [GRMZM2G125893] or GRMZM2G165083 or ndk1 or GRMZM2G165083 or LOC100283855 [GRMZM5G833747] or GRMZM2G165083 or LOC100282166 [GRMZM2G060464] or GRMZM2G165083 or LOC103648617 [GRMZM2G106099] or GRMZM2G165083 or GRMZM2G001524 or GRMZM2G165083 or GRMZM2G178576 or LOC100283790 [GRMZM2G013478] or LOC103642518 [GRMZM2G107616] or LOC100283790 [GRMZM2G013478] or LOC100283650 [GRMZM2G125893] or LOC100283790 [GRMZM2G013478] or ndk1 or LOC100283790 [GRMZM2G013478] or LOC100283855 [GRMZM5G833747] or LOC100283790 [GRMZM2G013478] or LOC100282166 [GRMZM2G060464] or LOC100283790 [GRMZM2G013478] or LOC103648617 [GRMZM2G106099] or LOC100283790 [GRMZM2G013478] or GRMZM2G001524 or LOC100283790 [GRMZM2G013478] or GRMZM2G178576 or LOC103642518 [GRMZM2G107616] or LOC100283650 [GRMZM2G125893] or LOC103642518 [GRMZM2G107616] or ndk1 or LOC103642518 [GRMZM2G107616] or LOC100283855 [GRMZM5G833747] or LOC103642518 [GRMZM2G107616] or LOC100282166 [GRMZM2G060464] or LOC103642518 [GRMZM2G107616] or LOC103648617 [GRMZM2G106099] or LOC103642518 [GRMZM2G107616] or GRMZM2G001524 or LOC103642518 [GRMZM2G107616] or GRMZM2G178576 or LOC100283650 [GRMZM2G125893] or ndk1 or LOC100283650 [GRMZM2G125893] or LOC100283855 [GRMZM5G833747] or LOC100283650 [GRMZM2G125893] or LOC100282166 [GRMZM2G060464] or LOC100283650 [GRMZM2G125893] or LOC103648617 [GRMZM2G106099] or LOC100283650 [GRMZM2G125893] or GRMZM2G001524 or LOC100283650 [GRMZM2G125893] or GRMZM2G178576 or ndk1 or LOC100283855 [GRMZM5G833747] or ndk1 or LOC100282166 [GRMZM2G060464] or ndk1 or LOC103648617 [GRMZM2G106099] or ndk1 or GRMZM2G001524 or ndk1 or GRMZM2G178576 or LOC100283855 [GRMZM5G833747] or LOC100282166 [GRMZM2G060464] or LOC100283855 [GRMZM5G833747] or LOC103648617 [GRMZM2G106099] or LOC100283855 [GRMZM5G833747] or GRMZM2G001524 or LOC100283855 [GRMZM5G833747] or GRMZM2G178576 or LOC100282166 [GRMZM2G060464] or LOC103648617 [GRMZM2G106099] or LOC100282166 [GRMZM2G060464] or GRMZM2G001524 or LOC100282166 [GRMZM2G060464] or GRMZM2G178576 or LOC103648617 [GRMZM2G106099] or GRMZM2G001524 or LOC103648617 [GRMZM2G106099] or GRMZM2G178576 or GRMZM2G001524 or GRMZM2G178576 or LOC100283790 [GRMZM2G013478].
- H2O + CMP => Orthophosphate + Cytidine in the  Bundle sheath cytosol. Cytidine-5'-monophosphate phosphohydrolase, encoded by LOC100284704 [GRMZM2G102404] or LOC100280755 [GRMZM2G037379].
- GTP + Cytidine => GDP + CMP in the  Bundle sheath cytosol. GTP cytidine 5'-phosphotransferase, no gene assigned.
- H2O + Cytidine => Ammonia + Uridine in the  Bundle sheath cytosol. Cytidine aminohydrolase, encoded by LOC100283606 [GRMZM2G380088].
- ITP + Uridine <=> UMP + IDP in the  Bundle sheath cytosol. ITP uridine 5'-phosphotransferase, encoded by GRMZM2G034143.
- dGTP + Uridine <=> UMP + dGDP in the  Bundle sheath cytosol. dGTP uridine 5'-phosphotransferase, encoded by GRMZM2G034143.
- dCTP + Uridine <=> UMP + dCDP in the  Bundle sheath cytosol. dCTP uridine 5'-phosphotransferase, encoded by GRMZM2G034143.
- ADP + dCDP => ATP + dCMP in the  Bundle sheath cytosol. ATP dCMP phosphotransferase, encoded by GRMZM2G067453 or LOC100283047 [GRMZM2G079944] or LOC100282335 [GRMZM5G801436] or LOC100283047 [GRMZM2G079944] or LOC100193828 [GRMZM2G149281] or LOC100282335 [GRMZM5G801436] or LOC100193828 [GRMZM2G149281].
- H2O + dCMP <=> Ammonia + dUMP in the  Bundle sheath cytosol. dCMP aminohydrolase, encoded by LOC100285892 [GRMZM2G124091] or LOC100272576 [GRMZM5G840909].
- ATP + Deoxyuridine <=> ADP + dUMP in the  Bundle sheath cytosol. ATP deoxyuridine 5'-phosphotransferase, encoded by LOC100144301 [GRMZM2G048821].
- H2O + dCMP => Orthophosphate + Deoxycytidine in the  Bundle sheath cytosol. 2'-Deoxycytidine 5'-monophosphate phosphohydrolase, encoded by LOC100284704 [GRMZM2G102404] or LOC100280755 [GRMZM2G037379].
- H2O + Deoxycytidine <=> Ammonia + Deoxyuridine in the  Bundle sheath cytosol. Deoxycytidine aminohydrolase, encoded by LOC100283606 [GRMZM2G380088].
- H2O + dCDP => Orthophosphate + dCMP in the  Bundle sheath cytosol. dCDP nucleotidohydrolase, no gene assigned.
- H2O + Uridine => D-Ribose + Uracil in the  Bundle sheath cytosol. Uridine ribohydrolase, encoded by LOC100274097 [GRMZM2G085960] or LOC100282231 [GRMZM2G104999] or LOC100274097 [GRMZM2G085960] or LOC542168 [GRMZM2G015344] or LOC100282231 [GRMZM2G104999] or LOC542168 [GRMZM2G015344].
- NAD + 5,6-Dihydrouracil <=> H+ + NADH + Uracil in the  Bundle sheath cytosol. 5,6-Dihydrouracil NAD+ oxidoreductase, no gene assigned.
- dATP + Uridine => UMP + Dadp in the  Bundle sheath cytosol. dATP uridine 5'-phosphotransferase, encoded by GRMZM2G034143.
- H2O + CMP => Orthophosphate + Cytidine in the  Mesophyll cytosol. Cytidine-5'-monophosphate phosphohydrolase, encoded by LOC100284704 [GRMZM2G102404] or LOC100280755 [GRMZM2G037379].
- H2O + Cytidine => Ammonia + Uridine in the  Mesophyll cytosol. Cytidine aminohydrolase, encoded by LOC100283606 [GRMZM2G380088].
- ITP + Uridine <=> UMP + IDP in the  Mesophyll cytosol. ITP uridine 5'-phosphotransferase, encoded by GRMZM2G034143.
- H2O + UMP => Orthophosphate + Uridine in the  Mesophyll cytosol. Uridine 5'-monophosphate phosphohydrolase, encoded by LOC100284704 [GRMZM2G102404] or LOC100280755 [GRMZM2G037379].
- H2O + Uridine => D-Ribose + Uracil in the  Mesophyll cytosol. Uridine ribohydrolase, encoded by LOC100274097 [GRMZM2G085960] or LOC100282231 [GRMZM2G104999] or LOC100274097 [GRMZM2G085960] or LOC542168 [GRMZM2G015344] or LOC100282231 [GRMZM2G104999] or LOC542168 [GRMZM2G015344].
- NAD + 5,6-Dihydrouracil <=> H+ + NADH + Uracil in the  Mesophyll cytosol. 5,6-Dihydrouracil NAD+ oxidoreductase, no gene assigned.
- dATP + Uridine => UMP + Dadp in the  Mesophyll cytosol. dATP uridine 5'-phosphotransferase, encoded by GRMZM2G034143.
- dGTP + Uridine <=> UMP + dGDP in the  Mesophyll cytosol. dGTP uridine 5'-phosphotransferase, encoded by GRMZM2G034143.
- H2O + CMP => Orthophosphate + Cytidine in the  Mesophyll plasma membrane. Cytidine-5'-monophosphate phosphohydrolase, encoded by LOC100284704 [GRMZM2G102404] or LOC100280755 [GRMZM2G037379].
- ATP + CMP <=> ADP + CDP in the  Bundle sheath cytosol. ATP CMP phosphotransferase, encoded by GRMZM2G067453 or LOC100283047 [GRMZM2G079944] or LOC100282335 [GRMZM5G801436] or LOC100283047 [GRMZM2G079944] or LOC100193828 [GRMZM2G149281] or LOC100282335 [GRMZM5G801436] or LOC100193828 [GRMZM2G149281].
- ATP + CDP <=> ADP + CTP in the  Bundle sheath cytosol. ATP CDP phosphotransferase, encoded by LOC100285401 [GRMZM2G095302] or GRMZM2G050994 or LOC100285401 [GRMZM2G095302] or GRMZM2G163679 or LOC100285401 [GRMZM2G095302] or GRMZM2G023191 or LOC100285401 [GRMZM2G095302] or GRMZM2G142967 or LOC100285401 [GRMZM2G095302] or GRMZM2G029926 or LOC100285401 [GRMZM2G095302] or GRMZM2G179854 or LOC100285401 [GRMZM2G095302] or GRMZM2G097084 or LOC100285401 [GRMZM2G095302] or GRMZM2G165083 or LOC100285401 [GRMZM2G095302] or LOC100283790 [GRMZM2G013478] or LOC100285401 [GRMZM2G095302] or LOC103642518 [GRMZM2G107616] or LOC100285401 [GRMZM2G095302] or LOC100283650 [GRMZM2G125893] or LOC100285401 [GRMZM2G095302] or ndk1 or LOC100285401 [GRMZM2G095302] or LOC100283855 [GRMZM5G833747] or LOC100285401 [GRMZM2G095302] or LOC100282166 [GRMZM2G060464] or LOC100285401 [GRMZM2G095302] or LOC103648617 [GRMZM2G106099] or LOC100285401 [GRMZM2G095302] or GRMZM2G001524 or LOC100285401 [GRMZM2G095302] or GRMZM2G178576 or GRMZM2G050994 or GRMZM2G163679 or GRMZM2G050994 or GRMZM2G023191 or GRMZM2G050994 or GRMZM2G142967 or GRMZM2G050994 or GRMZM2G029926 or GRMZM2G050994 or GRMZM2G179854 or GRMZM2G050994 or GRMZM2G097084 or GRMZM2G050994 or GRMZM2G165083 or GRMZM2G050994 or LOC100283790 [GRMZM2G013478] or GRMZM2G050994 or LOC103642518 [GRMZM2G107616] or GRMZM2G050994 or LOC100283650 [GRMZM2G125893] or GRMZM2G050994 or ndk1 or GRMZM2G050994 or LOC100283855 [GRMZM5G833747] or GRMZM2G050994 or LOC100282166 [GRMZM2G060464] or GRMZM2G050994 or LOC103648617 [GRMZM2G106099] or GRMZM2G050994 or GRMZM2G001524 or GRMZM2G050994 or GRMZM2G178576 or GRMZM2G163679 or GRMZM2G023191 or GRMZM2G163679 or GRMZM2G142967 or GRMZM2G163679 or GRMZM2G029926 or GRMZM2G163679 or GRMZM2G179854 or GRMZM2G163679 or GRMZM2G097084 or GRMZM2G163679 or GRMZM2G165083 or GRMZM2G163679 or LOC100283790 [GRMZM2G013478] or GRMZM2G163679 or LOC103642518 [GRMZM2G107616] or GRMZM2G163679 or LOC100283650 [GRMZM2G125893] or GRMZM2G163679 or ndk1 or GRMZM2G163679 or LOC100283855 [GRMZM5G833747] or GRMZM2G163679 or LOC100282166 [GRMZM2G060464] or GRMZM2G163679 or LOC103648617 [GRMZM2G106099] or GRMZM2G163679 or GRMZM2G001524 or GRMZM2G163679 or GRMZM2G178576 or GRMZM2G023191 or GRMZM2G142967 or GRMZM2G023191 or GRMZM2G029926 or GRMZM2G023191 or GRMZM2G179854 or GRMZM2G023191 or GRMZM2G097084 or GRMZM2G023191 or GRMZM2G165083 or GRMZM2G023191 or LOC100283790 [GRMZM2G013478] or GRMZM2G023191 or LOC103642518 [GRMZM2G107616] or GRMZM2G023191 or LOC100283650 [GRMZM2G125893] or GRMZM2G023191 or ndk1 or GRMZM2G023191 or LOC100283855 [GRMZM5G833747] or GRMZM2G023191 or LOC100282166 [GRMZM2G060464] or GRMZM2G023191 or LOC103648617 [GRMZM2G106099] or GRMZM2G023191 or GRMZM2G001524 or GRMZM2G023191 or GRMZM2G178576 or GRMZM2G142967 or GRMZM2G029926 or GRMZM2G142967 or GRMZM2G179854 or GRMZM2G142967 or GRMZM2G097084 or GRMZM2G142967 or GRMZM2G165083 or GRMZM2G142967 or LOC100283790 [GRMZM2G013478] or GRMZM2G142967 or LOC103642518 [GRMZM2G107616] or GRMZM2G142967 or LOC100283650 [GRMZM2G125893] or GRMZM2G142967 or ndk1 or GRMZM2G142967 or LOC100283855 [GRMZM5G833747] or GRMZM2G142967 or LOC100282166 [GRMZM2G060464] or GRMZM2G142967 or LOC103648617 [GRMZM2G106099] or GRMZM2G142967 or GRMZM2G001524 or GRMZM2G142967 or GRMZM2G178576 or GRMZM2G029926 or GRMZM2G179854 or GRMZM2G029926 or GRMZM2G097084 or GRMZM2G029926 or GRMZM2G165083 or GRMZM2G029926 or LOC100283790 [GRMZM2G013478] or GRMZM2G029926 or LOC103642518 [GRMZM2G107616] or GRMZM2G029926 or LOC100283650 [GRMZM2G125893] or GRMZM2G029926 or ndk1 or GRMZM2G029926 or LOC100283855 [GRMZM5G833747] or GRMZM2G029926 or LOC100282166 [GRMZM2G060464] or GRMZM2G029926 or LOC103648617 [GRMZM2G106099] or GRMZM2G029926 or GRMZM2G001524 or GRMZM2G029926 or GRMZM2G178576 or GRMZM2G179854 or GRMZM2G097084 or GRMZM2G179854 or GRMZM2G165083 or GRMZM2G179854 or LOC100283790 [GRMZM2G013478] or GRMZM2G179854 or LOC103642518 [GRMZM2G107616] or GRMZM2G179854 or LOC100283650 [GRMZM2G125893] or GRMZM2G179854 or ndk1 or GRMZM2G179854 or LOC100283855 [GRMZM5G833747] or GRMZM2G179854 or LOC100282166 [GRMZM2G060464] or GRMZM2G179854 or LOC103648617 [GRMZM2G106099] or GRMZM2G179854 or GRMZM2G001524 or GRMZM2G179854 or GRMZM2G178576 or GRMZM2G097084 or GRMZM2G165083 or GRMZM2G097084 or LOC100283790 [GRMZM2G013478] or GRMZM2G097084 or LOC103642518 [GRMZM2G107616] or GRMZM2G097084 or LOC100283650 [GRMZM2G125893] or GRMZM2G097084 or ndk1 or GRMZM2G097084 or LOC100283855 [GRMZM5G833747] or GRMZM2G097084 or LOC100282166 [GRMZM2G060464] or GRMZM2G097084 or LOC103648617 [GRMZM2G106099] or GRMZM2G097084 or GRMZM2G001524 or GRMZM2G097084 or GRMZM2G178576 or GRMZM2G165083 or LOC100283790 [GRMZM2G013478] or GRMZM2G165083 or LOC103642518 [GRMZM2G107616] or GRMZM2G165083 or LOC100283650 [GRMZM2G125893] or GRMZM2G165083 or ndk1 or GRMZM2G165083 or LOC100283855 [GRMZM5G833747] or GRMZM2G165083 or LOC100282166 [GRMZM2G060464] or GRMZM2G165083 or LOC103648617 [GRMZM2G106099] or GRMZM2G165083 or GRMZM2G001524 or GRMZM2G165083 or GRMZM2G178576 or LOC100283790 [GRMZM2G013478] or LOC103642518 [GRMZM2G107616] or LOC100283790 [GRMZM2G013478] or LOC100283650 [GRMZM2G125893] or LOC100283790 [GRMZM2G013478] or ndk1 or LOC100283790 [GRMZM2G013478] or LOC100283855 [GRMZM5G833747] or LOC100283790 [GRMZM2G013478] or LOC100282166 [GRMZM2G060464] or LOC100283790 [GRMZM2G013478] or LOC103648617 [GRMZM2G106099] or LOC100283790 [GRMZM2G013478] or GRMZM2G001524 or LOC100283790 [GRMZM2G013478] or GRMZM2G178576 or LOC103642518 [GRMZM2G107616] or LOC100283650 [GRMZM2G125893] or LOC103642518 [GRMZM2G107616] or ndk1 or LOC103642518 [GRMZM2G107616] or LOC100283855 [GRMZM5G833747] or LOC103642518 [GRMZM2G107616] or LOC100282166 [GRMZM2G060464] or LOC103642518 [GRMZM2G107616] or LOC103648617 [GRMZM2G106099] or LOC103642518 [GRMZM2G107616] or GRMZM2G001524 or LOC103642518 [GRMZM2G107616] or GRMZM2G178576 or LOC100283650 [GRMZM2G125893] or ndk1 or LOC100283650 [GRMZM2G125893] or LOC100283855 [GRMZM5G833747] or LOC100283650 [GRMZM2G125893] or LOC100282166 [GRMZM2G060464] or LOC100283650 [GRMZM2G125893] or LOC103648617 [GRMZM2G106099] or LOC100283650 [GRMZM2G125893] or GRMZM2G001524 or LOC100283650 [GRMZM2G125893] or GRMZM2G178576 or ndk1 or LOC100283855 [GRMZM5G833747] or ndk1 or LOC100282166 [GRMZM2G060464] or ndk1 or LOC103648617 [GRMZM2G106099] or ndk1 or GRMZM2G001524 or ndk1 or GRMZM2G178576 or LOC100283855 [GRMZM5G833747] or LOC100282166 [GRMZM2G060464] or LOC100283855 [GRMZM5G833747] or LOC103648617 [GRMZM2G106099] or LOC100283855 [GRMZM5G833747] or GRMZM2G001524 or LOC100283855 [GRMZM5G833747] or GRMZM2G178576 or LOC100282166 [GRMZM2G060464] or LOC103648617 [GRMZM2G106099] or LOC100282166 [GRMZM2G060464] or GRMZM2G001524 or LOC100282166 [GRMZM2G060464] or GRMZM2G178576 or LOC103648617 [GRMZM2G106099] or GRMZM2G001524 or LOC103648617 [GRMZM2G106099] or GRMZM2G178576 or GRMZM2G001524 or GRMZM2G178576 or LOC100283790 [GRMZM2G013478].
- ATP + CMP <=> ADP + CDP in the  Bundle sheath plastid. ATP CMP phosphotransferase, encoded by GRMZM2G067453 or LOC100283047 [GRMZM2G079944] or LOC100282335 [GRMZM5G801436] or LOC100283047 [GRMZM2G079944] or LOC100193828 [GRMZM2G149281] or LOC100282335 [GRMZM5G801436] or LOC100193828 [GRMZM2G149281].
- Red-Thioredoxin + CDP => H2O + Ox-Thioredoxin + dCDP in the  Bundle sheath plastid. 2'-Deoxycytidine diphosphate oxidized-thioredoxin 2'-oxidoreductase, encoded by GRMZM2G304362 or LOC100192012 [GRMZM2G323679].
- ATP + dCMP <=> ADP + dCDP in the  Bundle sheath plastid. ATP dCMP phosphotransferase, encoded by GRMZM2G067453 or LOC100283047 [GRMZM2G079944] or LOC100282335 [GRMZM5G801436] or LOC100283047 [GRMZM2G079944] or LOC100193828 [GRMZM2G149281] or LOC100282335 [GRMZM5G801436] or LOC100193828 [GRMZM2G149281].
- H2O + dCDP => Orthophosphate + dCMP in the  Bundle sheath plastid. dCDP nucleotidohydrolase, no gene assigned.
- H2O + dCMP => Orthophosphate + Deoxycytidine in the  Bundle sheath plastid. 2'-Deoxycytidine 5'-monophosphate phosphohydrolase, encoded by LOC100284704 [GRMZM2G102404] or LOC100280755 [GRMZM2G037379].
- H2O + Deoxycytidine <=> Ammonia + Deoxyuridine in the  Bundle sheath plastid. Deoxycytidine aminohydrolase, encoded by LOC100283606 [GRMZM2G380088].
- ATP + dCDP => ADP + dCTP in the  Bundle sheath plastid. ATP dCDP phosphotransferase, encoded by LOC100285401 [GRMZM2G095302] or GRMZM2G050994 or LOC100285401 [GRMZM2G095302] or GRMZM2G163679 or LOC100285401 [GRMZM2G095302] or GRMZM2G023191 or LOC100285401 [GRMZM2G095302] or GRMZM2G142967 or LOC100285401 [GRMZM2G095302] or GRMZM2G029926 or LOC100285401 [GRMZM2G095302] or GRMZM2G179854 or LOC100285401 [GRMZM2G095302] or GRMZM2G097084 or LOC100285401 [GRMZM2G095302] or GRMZM2G165083 or LOC100285401 [GRMZM2G095302] or LOC100283790 [GRMZM2G013478] or LOC100285401 [GRMZM2G095302] or LOC103642518 [GRMZM2G107616] or LOC100285401 [GRMZM2G095302] or LOC100283650 [GRMZM2G125893] or LOC100285401 [GRMZM2G095302] or ndk1 or LOC100285401 [GRMZM2G095302] or LOC100283855 [GRMZM5G833747] or LOC100285401 [GRMZM2G095302] or LOC100282166 [GRMZM2G060464] or LOC100285401 [GRMZM2G095302] or LOC103648617 [GRMZM2G106099] or LOC100285401 [GRMZM2G095302] or GRMZM2G001524 or LOC100285401 [GRMZM2G095302] or GRMZM2G178576 or GRMZM2G050994 or GRMZM2G163679 or GRMZM2G050994 or GRMZM2G023191 or GRMZM2G050994 or GRMZM2G142967 or GRMZM2G050994 or GRMZM2G029926 or GRMZM2G050994 or GRMZM2G179854 or GRMZM2G050994 or GRMZM2G097084 or GRMZM2G050994 or GRMZM2G165083 or GRMZM2G050994 or LOC100283790 [GRMZM2G013478] or GRMZM2G050994 or LOC103642518 [GRMZM2G107616] or GRMZM2G050994 or LOC100283650 [GRMZM2G125893] or GRMZM2G050994 or ndk1 or GRMZM2G050994 or LOC100283855 [GRMZM5G833747] or GRMZM2G050994 or LOC100282166 [GRMZM2G060464] or GRMZM2G050994 or LOC103648617 [GRMZM2G106099] or GRMZM2G050994 or GRMZM2G001524 or GRMZM2G050994 or GRMZM2G178576 or GRMZM2G163679 or GRMZM2G023191 or GRMZM2G163679 or GRMZM2G142967 or GRMZM2G163679 or GRMZM2G029926 or GRMZM2G163679 or GRMZM2G179854 or GRMZM2G163679 or GRMZM2G097084 or GRMZM2G163679 or GRMZM2G165083 or GRMZM2G163679 or LOC100283790 [GRMZM2G013478] or GRMZM2G163679 or LOC103642518 [GRMZM2G107616] or GRMZM2G163679 or LOC100283650 [GRMZM2G125893] or GRMZM2G163679 or ndk1 or GRMZM2G163679 or LOC100283855 [GRMZM5G833747] or GRMZM2G163679 or LOC100282166 [GRMZM2G060464] or GRMZM2G163679 or LOC103648617 [GRMZM2G106099] or GRMZM2G163679 or GRMZM2G001524 or GRMZM2G163679 or GRMZM2G178576 or GRMZM2G023191 or GRMZM2G142967 or GRMZM2G023191 or GRMZM2G029926 or GRMZM2G023191 or GRMZM2G179854 or GRMZM2G023191 or GRMZM2G097084 or GRMZM2G023191 or GRMZM2G165083 or GRMZM2G023191 or LOC100283790 [GRMZM2G013478] or GRMZM2G023191 or LOC103642518 [GRMZM2G107616] or GRMZM2G023191 or LOC100283650 [GRMZM2G125893] or GRMZM2G023191 or ndk1 or GRMZM2G023191 or LOC100283855 [GRMZM5G833747] or GRMZM2G023191 or LOC100282166 [GRMZM2G060464] or GRMZM2G023191 or LOC103648617 [GRMZM2G106099] or GRMZM2G023191 or GRMZM2G001524 or GRMZM2G023191 or GRMZM2G178576 or GRMZM2G142967 or GRMZM2G029926 or GRMZM2G142967 or GRMZM2G179854 or GRMZM2G142967 or GRMZM2G097084 or GRMZM2G142967 or GRMZM2G165083 or GRMZM2G142967 or LOC100283790 [GRMZM2G013478] or GRMZM2G142967 or LOC103642518 [GRMZM2G107616] or GRMZM2G142967 or LOC100283650 [GRMZM2G125893] or GRMZM2G142967 or ndk1 or GRMZM2G142967 or LOC100283855 [GRMZM5G833747] or GRMZM2G142967 or LOC100282166 [GRMZM2G060464] or GRMZM2G142967 or LOC103648617 [GRMZM2G106099] or GRMZM2G142967 or GRMZM2G001524 or GRMZM2G142967 or GRMZM2G178576 or GRMZM2G029926 or GRMZM2G179854 or GRMZM2G029926 or GRMZM2G097084 or GRMZM2G029926 or GRMZM2G165083 or GRMZM2G029926 or LOC100283790 [GRMZM2G013478] or GRMZM2G029926 or LOC103642518 [GRMZM2G107616] or GRMZM2G029926 or LOC100283650 [GRMZM2G125893] or GRMZM2G029926 or ndk1 or GRMZM2G029926 or LOC100283855 [GRMZM5G833747] or GRMZM2G029926 or LOC100282166 [GRMZM2G060464] or GRMZM2G029926 or LOC103648617 [GRMZM2G106099] or GRMZM2G029926 or GRMZM2G001524 or GRMZM2G029926 or GRMZM2G178576 or GRMZM2G179854 or GRMZM2G097084 or GRMZM2G179854 or GRMZM2G165083 or GRMZM2G179854 or LOC100283790 [GRMZM2G013478] or GRMZM2G179854 or LOC103642518 [GRMZM2G107616] or GRMZM2G179854 or LOC100283650 [GRMZM2G125893] or GRMZM2G179854 or ndk1 or GRMZM2G179854 or LOC100283855 [GRMZM5G833747] or GRMZM2G179854 or LOC100282166 [GRMZM2G060464] or GRMZM2G179854 or LOC103648617 [GRMZM2G106099] or GRMZM2G179854 or GRMZM2G001524 or GRMZM2G179854 or GRMZM2G178576 or GRMZM2G097084 or GRMZM2G165083 or GRMZM2G097084 or LOC100283790 [GRMZM2G013478] or GRMZM2G097084 or LOC103642518 [GRMZM2G107616] or GRMZM2G097084 or LOC100283650 [GRMZM2G125893] or GRMZM2G097084 or ndk1 or GRMZM2G097084 or LOC100283855 [GRMZM5G833747] or GRMZM2G097084 or LOC100282166 [GRMZM2G060464] or GRMZM2G097084 or LOC103648617 [GRMZM2G106099] or GRMZM2G097084 or GRMZM2G001524 or GRMZM2G097084 or GRMZM2G178576 or GRMZM2G165083 or LOC100283790 [GRMZM2G013478] or GRMZM2G165083 or LOC103642518 [GRMZM2G107616] or GRMZM2G165083 or LOC100283650 [GRMZM2G125893] or GRMZM2G165083 or ndk1 or GRMZM2G165083 or LOC100283855 [GRMZM5G833747] or GRMZM2G165083 or LOC100282166 [GRMZM2G060464] or GRMZM2G165083 or LOC103648617 [GRMZM2G106099] or GRMZM2G165083 or GRMZM2G001524 or GRMZM2G165083 or GRMZM2G178576 or LOC100283790 [GRMZM2G013478] or LOC103642518 [GRMZM2G107616] or LOC100283790 [GRMZM2G013478] or LOC100283650 [GRMZM2G125893] or LOC100283790 [GRMZM2G013478] or ndk1 or LOC100283790 [GRMZM2G013478] or LOC100283855 [GRMZM5G833747] or LOC100283790 [GRMZM2G013478] or LOC100282166 [GRMZM2G060464] or LOC100283790 [GRMZM2G013478] or LOC103648617 [GRMZM2G106099] or LOC100283790 [GRMZM2G013478] or GRMZM2G001524 or LOC100283790 [GRMZM2G013478] or GRMZM2G178576 or LOC103642518 [GRMZM2G107616] or LOC100283650 [GRMZM2G125893] or LOC103642518 [GRMZM2G107616] or ndk1 or LOC103642518 [GRMZM2G107616] or LOC100283855 [GRMZM5G833747] or LOC103642518 [GRMZM2G107616] or LOC100282166 [GRMZM2G060464] or LOC103642518 [GRMZM2G107616] or LOC103648617 [GRMZM2G106099] or LOC103642518 [GRMZM2G107616] or GRMZM2G001524 or LOC103642518 [GRMZM2G107616] or GRMZM2G178576 or LOC100283650 [GRMZM2G125893] or ndk1 or LOC100283650 [GRMZM2G125893] or LOC100283855 [GRMZM5G833747] or LOC100283650 [GRMZM2G125893] or LOC100282166 [GRMZM2G060464] or LOC100283650 [GRMZM2G125893] or LOC103648617 [GRMZM2G106099] or LOC100283650 [GRMZM2G125893] or GRMZM2G001524 or LOC100283650 [GRMZM2G125893] or GRMZM2G178576 or ndk1 or LOC100283855 [GRMZM5G833747] or ndk1 or LOC100282166 [GRMZM2G060464] or ndk1 or LOC103648617 [GRMZM2G106099] or ndk1 or GRMZM2G001524 or ndk1 or GRMZM2G178576 or LOC100283855 [GRMZM5G833747] or LOC100282166 [GRMZM2G060464] or LOC100283855 [GRMZM5G833747] or LOC103648617 [GRMZM2G106099] or LOC100283855 [GRMZM5G833747] or GRMZM2G001524 or LOC100283855 [GRMZM5G833747] or GRMZM2G178576 or LOC100282166 [GRMZM2G060464] or LOC103648617 [GRMZM2G106099] or LOC100282166 [GRMZM2G060464] or GRMZM2G001524 or LOC100282166 [GRMZM2G060464] or GRMZM2G178576 or LOC103648617 [GRMZM2G106099] or GRMZM2G001524 or LOC103648617 [GRMZM2G106099] or GRMZM2G178576 or GRMZM2G001524 or GRMZM2G178576 or LOC100283790 [GRMZM2G013478].
- H2O + dCTP => dUTP + Ammonia in the  Bundle sheath plastid. dCTP aminohydrolase, no gene assigned.
- ATP + CMP <=> ADP + CDP in the  Mesophyll cytosol. ATP CMP phosphotransferase, encoded by GRMZM2G067453 or LOC100283047 [GRMZM2G079944] or LOC100282335 [GRMZM5G801436] or LOC100283047 [GRMZM2G079944] or LOC100193828 [GRMZM2G149281] or LOC100282335 [GRMZM5G801436] or LOC100193828 [GRMZM2G149281].
- ATP + CDP <=> ADP + CTP in the  Mesophyll cytosol. ATP CDP phosphotransferase, encoded by LOC100285401 [GRMZM2G095302] or GRMZM2G050994 or LOC100285401 [GRMZM2G095302] or GRMZM2G163679 or LOC100285401 [GRMZM2G095302] or GRMZM2G023191 or LOC100285401 [GRMZM2G095302] or GRMZM2G142967 or LOC100285401 [GRMZM2G095302] or GRMZM2G029926 or LOC100285401 [GRMZM2G095302] or GRMZM2G179854 or LOC100285401 [GRMZM2G095302] or GRMZM2G097084 or LOC100285401 [GRMZM2G095302] or GRMZM2G165083 or LOC100285401 [GRMZM2G095302] or LOC100283790 [GRMZM2G013478] or LOC100285401 [GRMZM2G095302] or LOC103642518 [GRMZM2G107616] or LOC100285401 [GRMZM2G095302] or LOC100283650 [GRMZM2G125893] or LOC100285401 [GRMZM2G095302] or ndk1 or LOC100285401 [GRMZM2G095302] or LOC100283855 [GRMZM5G833747] or LOC100285401 [GRMZM2G095302] or LOC100282166 [GRMZM2G060464] or LOC100285401 [GRMZM2G095302] or LOC103648617 [GRMZM2G106099] or LOC100285401 [GRMZM2G095302] or GRMZM2G001524 or LOC100285401 [GRMZM2G095302] or GRMZM2G178576 or GRMZM2G050994 or GRMZM2G163679 or GRMZM2G050994 or GRMZM2G023191 or GRMZM2G050994 or GRMZM2G142967 or GRMZM2G050994 or GRMZM2G029926 or GRMZM2G050994 or GRMZM2G179854 or GRMZM2G050994 or GRMZM2G097084 or GRMZM2G050994 or GRMZM2G165083 or GRMZM2G050994 or LOC100283790 [GRMZM2G013478] or GRMZM2G050994 or LOC103642518 [GRMZM2G107616] or GRMZM2G050994 or LOC100283650 [GRMZM2G125893] or GRMZM2G050994 or ndk1 or GRMZM2G050994 or LOC100283855 [GRMZM5G833747] or GRMZM2G050994 or LOC100282166 [GRMZM2G060464] or GRMZM2G050994 or LOC103648617 [GRMZM2G106099] or GRMZM2G050994 or GRMZM2G001524 or GRMZM2G050994 or GRMZM2G178576 or GRMZM2G163679 or GRMZM2G023191 or GRMZM2G163679 or GRMZM2G142967 or GRMZM2G163679 or GRMZM2G029926 or GRMZM2G163679 or GRMZM2G179854 or GRMZM2G163679 or GRMZM2G097084 or GRMZM2G163679 or GRMZM2G165083 or GRMZM2G163679 or LOC100283790 [GRMZM2G013478] or GRMZM2G163679 or LOC103642518 [GRMZM2G107616] or GRMZM2G163679 or LOC100283650 [GRMZM2G125893] or GRMZM2G163679 or ndk1 or GRMZM2G163679 or LOC100283855 [GRMZM5G833747] or GRMZM2G163679 or LOC100282166 [GRMZM2G060464] or GRMZM2G163679 or LOC103648617 [GRMZM2G106099] or GRMZM2G163679 or GRMZM2G001524 or GRMZM2G163679 or GRMZM2G178576 or GRMZM2G023191 or GRMZM2G142967 or GRMZM2G023191 or GRMZM2G029926 or GRMZM2G023191 or GRMZM2G179854 or GRMZM2G023191 or GRMZM2G097084 or GRMZM2G023191 or GRMZM2G165083 or GRMZM2G023191 or LOC100283790 [GRMZM2G013478] or GRMZM2G023191 or LOC103642518 [GRMZM2G107616] or GRMZM2G023191 or LOC100283650 [GRMZM2G125893] or GRMZM2G023191 or ndk1 or GRMZM2G023191 or LOC100283855 [GRMZM5G833747] or GRMZM2G023191 or LOC100282166 [GRMZM2G060464] or GRMZM2G023191 or LOC103648617 [GRMZM2G106099] or GRMZM2G023191 or GRMZM2G001524 or GRMZM2G023191 or GRMZM2G178576 or GRMZM2G142967 or GRMZM2G029926 or GRMZM2G142967 or GRMZM2G179854 or GRMZM2G142967 or GRMZM2G097084 or GRMZM2G142967 or GRMZM2G165083 or GRMZM2G142967 or LOC100283790 [GRMZM2G013478] or GRMZM2G142967 or LOC103642518 [GRMZM2G107616] or GRMZM2G142967 or LOC100283650 [GRMZM2G125893] or GRMZM2G142967 or ndk1 or GRMZM2G142967 or LOC100283855 [GRMZM5G833747] or GRMZM2G142967 or LOC100282166 [GRMZM2G060464] or GRMZM2G142967 or LOC103648617 [GRMZM2G106099] or GRMZM2G142967 or GRMZM2G001524 or GRMZM2G142967 or GRMZM2G178576 or GRMZM2G029926 or GRMZM2G179854 or GRMZM2G029926 or GRMZM2G097084 or GRMZM2G029926 or GRMZM2G165083 or GRMZM2G029926 or LOC100283790 [GRMZM2G013478] or GRMZM2G029926 or LOC103642518 [GRMZM2G107616] or GRMZM2G029926 or LOC100283650 [GRMZM2G125893] or GRMZM2G029926 or ndk1 or GRMZM2G029926 or LOC100283855 [GRMZM5G833747] or GRMZM2G029926 or LOC100282166 [GRMZM2G060464] or GRMZM2G029926 or LOC103648617 [GRMZM2G106099] or GRMZM2G029926 or GRMZM2G001524 or GRMZM2G029926 or GRMZM2G178576 or GRMZM2G179854 or GRMZM2G097084 or GRMZM2G179854 or GRMZM2G165083 or GRMZM2G179854 or LOC100283790 [GRMZM2G013478] or GRMZM2G179854 or LOC103642518 [GRMZM2G107616] or GRMZM2G179854 or LOC100283650 [GRMZM2G125893] or GRMZM2G179854 or ndk1 or GRMZM2G179854 or LOC100283855 [GRMZM5G833747] or GRMZM2G179854 or LOC100282166 [GRMZM2G060464] or GRMZM2G179854 or LOC103648617 [GRMZM2G106099] or GRMZM2G179854 or GRMZM2G001524 or GRMZM2G179854 or GRMZM2G178576 or GRMZM2G097084 or GRMZM2G165083 or GRMZM2G097084 or LOC100283790 [GRMZM2G013478] or GRMZM2G097084 or LOC103642518 [GRMZM2G107616] or GRMZM2G097084 or LOC100283650 [GRMZM2G125893] or GRMZM2G097084 or ndk1 or GRMZM2G097084 or LOC100283855 [GRMZM5G833747] or GRMZM2G097084 or LOC100282166 [GRMZM2G060464] or GRMZM2G097084 or LOC103648617 [GRMZM2G106099] or GRMZM2G097084 or GRMZM2G001524 or GRMZM2G097084 or GRMZM2G178576 or GRMZM2G165083 or LOC100283790 [GRMZM2G013478] or GRMZM2G165083 or LOC103642518 [GRMZM2G107616] or GRMZM2G165083 or LOC100283650 [GRMZM2G125893] or GRMZM2G165083 or ndk1 or GRMZM2G165083 or LOC100283855 [GRMZM5G833747] or GRMZM2G165083 or LOC100282166 [GRMZM2G060464] or GRMZM2G165083 or LOC103648617 [GRMZM2G106099] or GRMZM2G165083 or GRMZM2G001524 or GRMZM2G165083 or GRMZM2G178576 or LOC100283790 [GRMZM2G013478] or LOC103642518 [GRMZM2G107616] or LOC100283790 [GRMZM2G013478] or LOC100283650 [GRMZM2G125893] or LOC100283790 [GRMZM2G013478] or ndk1 or LOC100283790 [GRMZM2G013478] or LOC100283855 [GRMZM5G833747] or LOC100283790 [GRMZM2G013478] or LOC100282166 [GRMZM2G060464] or LOC100283790 [GRMZM2G013478] or LOC103648617 [GRMZM2G106099] or LOC100283790 [GRMZM2G013478] or GRMZM2G001524 or LOC100283790 [GRMZM2G013478] or GRMZM2G178576 or LOC103642518 [GRMZM2G107616] or LOC100283650 [GRMZM2G125893] or LOC103642518 [GRMZM2G107616] or ndk1 or LOC103642518 [GRMZM2G107616] or LOC100283855 [GRMZM5G833747] or LOC103642518 [GRMZM2G107616] or LOC100282166 [GRMZM2G060464] or LOC103642518 [GRMZM2G107616] or LOC103648617 [GRMZM2G106099] or LOC103642518 [GRMZM2G107616] or GRMZM2G001524 or LOC103642518 [GRMZM2G107616] or GRMZM2G178576 or LOC100283650 [GRMZM2G125893] or ndk1 or LOC100283650 [GRMZM2G125893] or LOC100283855 [GRMZM5G833747] or LOC100283650 [GRMZM2G125893] or LOC100282166 [GRMZM2G060464] or LOC100283650 [GRMZM2G125893] or LOC103648617 [GRMZM2G106099] or LOC100283650 [GRMZM2G125893] or GRMZM2G001524 or LOC100283650 [GRMZM2G125893] or GRMZM2G178576 or ndk1 or LOC100283855 [GRMZM5G833747] or ndk1 or LOC100282166 [GRMZM2G060464] or ndk1 or LOC103648617 [GRMZM2G106099] or ndk1 or GRMZM2G001524 or ndk1 or GRMZM2G178576 or LOC100283855 [GRMZM5G833747] or LOC100282166 [GRMZM2G060464] or LOC100283855 [GRMZM5G833747] or LOC103648617 [GRMZM2G106099] or LOC100283855 [GRMZM5G833747] or GRMZM2G001524 or LOC100283855 [GRMZM5G833747] or GRMZM2G178576 or LOC100282166 [GRMZM2G060464] or LOC103648617 [GRMZM2G106099] or LOC100282166 [GRMZM2G060464] or GRMZM2G001524 or LOC100282166 [GRMZM2G060464] or GRMZM2G178576 or LOC103648617 [GRMZM2G106099] or GRMZM2G001524 or LOC103648617 [GRMZM2G106099] or GRMZM2G178576 or GRMZM2G001524 or GRMZM2G178576 or LOC100283790 [GRMZM2G013478].